Cardiolipin Biosynthesis CL(i-13:0/i-12:0/a-15:0/a-17:0)[rac] (SMP0376677)

Organism: Homo sapiens
Category: Metabolite Pathway / Metabolic

Description:
Cardiolipin (CL) is an important component of the inner mitochondrial membrane where it constitutes about 20% of the total lipid composition. It is essential for the optimal function of numerous enzymes that are involved in mitochondrial energy metabolism (Wikipedia). Cardiolipin biosynthesis occurs mainly in the mitochondria, but there also exists an alternative synthesis route for CDP-diacylglycerol that takes place in the endoplasmic reticulum. This second route may supplement this pathway. All membrane-localized enzymes are coloured dark green in the image. First, dihydroxyacetone phosphate (or glycerone phosphate) from glycolysis is used by the cytosolic enzyme glycerol-3-phosphate dehydrogenase [NAD(+)] to synthesize sn-glycerol 3-phosphate. Second, the mitochondrial outer membrane enzyme glycerol-3-phosphate acyltransferase esterifies an acyl-group to the sn-1 position of sn-glycerol 3-phosphate to form 1-acyl-sn-glycerol 3-phosphate (lysophosphatidic acid or LPA). Third, the enzyme 1-acyl-sn-glycerol-3-phosphate acyltransferase converts LPA into phosphatidic acid (PA or 1,2-diacyl-sn-glycerol 3-phosphate) by esterifying an acyl-group to the sn-2 position of the glycerol backbone. PA is then transferred to the inner mitochondrial membrane to continue cardiolipin synthesis. Fourth, magnesium-dependent phosphatidate cytidylyltransferase catalyzes the conversion of PA into CDP-diacylglycerol. Fifth, CDP-diacylglycerol--glycerol-3-phosphate 3-phosphatidyltransferase synthesizes phosphatidylglycerophosphate (PGP). Sixth, phosphatidylglycerophosphatase and protein-tyrosine phosphatase dephosphorylates PGP to form phosphatidylglycerol (PG). Last, cardiolipin synthase catalyzes the synthesis of cardiolipin by transferring a phosphatidyl group from a second CDP-diacylglycerol to PG. It requires a divalent metal cation cofactor.

Proteins:
Glycerol-3-phosphate dehydrogenase [NAD(+)], cytoplasmic (GPD1, P21695); 1-Acyl-sn-glycerol-3-phosphate acyltransferase epsilon (AGPAT5, Q9NUQ2); Phosphatidate cytidylyltransferase 2 (CDS2, O95674); CDP-diacylglycerol--glycerol-3-phosphate 3-phosphatidyltransferase, mitochondrial (PGS1, Q32NB8); Phosphatidylglycerophosphatase and protein-tyrosine phosphatase 1 (PTPMT1, Q8WUK0); Cardiolipin synthase (CRLS1, Q9UJA2); Glycerol-3-phosphate acyltransferase

Genes in the diagram:
GPAM

Metabolites:
CDP-DG(a-15:0/a-17:0); CDP-DG(i-13:0/i-12:0); Coenzyme A; Cytidine monophosphate; Cytidine triphosphate; Dihydroxyacetone phosphate; Glycerol 3-phosphate; Hydrogen Ion; Isododecanoyl-CoA; Isotridecanoyl-CoA; LysoPA(i-13:0/0:0); NAD; NADH; PA(i-13:0/i-12:0); PG(16:0/16:0); PGP(i-13:0/i-12:0); Phosphate; Pyrophosphate; Water

Reactions among these elements:
1. Dihydroxyacetone phosphate + NADH => Glycerol 3-phosphate + NAD; catalyst: Glycerol-3-phosphate dehydrogenase [NAD(+)], cytoplasmic (GPD1)
2. Isotridecanoyl-CoA + Glycerol 3-phosphate => Coenzyme A + LysoPA(i-13:0/0:0); catalyst: Glycerol-3-phosphate acyltransferase (GPAM)
3. LysoPA(i-13:0/0:0) + Isododecanoyl-CoA => PA(i-13:0/i-12:0) + Coenzyme A; catalyst: 1-Acyl-sn-glycerol-3-phosphate acyltransferase epsilon (AGPAT5)
4. Cytidine triphosphate + PA(i-13:0/i-12:0) => Pyrophosphate + CDP-DG(i-13:0/i-12:0); catalyst: Phosphatidate cytidylyltransferase 2 (CDS2)
5. CDP-DG(i-13:0/i-12:0) + Glycerol 3-phosphate => PGP(i-13:0/i-12:0) + Cytidine monophosphate; catalyst: CDP-diacylglycerol--glycerol-3-phosphate 3-phosphatidyltransferase, mitochondrial (PGS1)

References:
PMID 16678169, PMID 21173190, PMID 22409430, PMID 16460752, PMID 24549054, PMID 7772607, PMID 14702039, PMID 17974005